712118.0 (lanl/friendlyNets): Vitamin B6 metabolism
Organism: Actinomyces sp. oral taxon 172
3 reactions and 4 genes.
The model file names no subsystems; reactions are grouped by the subsystem or pathway that their identifiers have in BiGG, VMH, KEGG or MetaCyc, so a group may be only a fragment of its pathway.

- 4-(Phosphonooxy)-threonine + H2O => 4-Hydroxy-L-threonine + Phosphate in the cytosol. O-Phospho-4-hydroxy-L-threonine phospho-lyase (adding water) (EC 4.2.3.1), encoded by ERH28913.1.
- L-Glutamine + Glyceraldehyde3-phosphate + D-Ribulose5-phosphate => Pyridoxal phosphate + 3 H2O + Phosphate + L-Glutamate + H+ in the cytosol. Pyridoxal 5-phosphate synthase, encoded by ERH29512.1 or ERH29511.1.
- 2-Oxoglutarate + 4-(Phosphonooxy)-threonine <=> 2-Oxo-3-hydroxy-4-phosphobutanoate + L-Glutamate in the cytosol. O-Phospho-4-hydroxy-L-threonine:2-oxoglutarate aminotransferase (EC 2.6.1.52), encoded by ERH30413.1.